KBase model GCF_000212375.1: Phenylalanine, tyrosine and tryptophan biosynthesis
Organism: Porphyromonas asaccharolytica DSM 20707
15 reactions and 8 genes.
The model file names no subsystems; reactions are grouped by the subsystem or pathway that their identifiers have in BiGG, VMH, KEGG or MetaCyc, so a group may be only a fragment of its pathway.

1. ATP:shikimate 3-phosphotransferase, EC 2.7.1.71
   ATP + Shikimate ⇌ ADP + H+ + 3-phosphoshikimate  (cytosol)
   Genes: PORAS_RS01350

2. Phosphoenolpyruvate:3-phosphoshikimate 5-O-(1-carboxyvinyl)-transferase, EC 2.5.1.19
   Phosphoenolpyruvate + 3-phosphoshikimate ⇌ Phosphate + 5-O--1-Carboxyvinyl-3-phosphoshikimate  (cytosol)
   Genes: PORAS_RS07085

3. 5-O-(1-Carboxyvinyl)-3-phosphoshikimate phosphate-lyase (chorismate-forming), EC 4.2.3.5
   5-O--1-Carboxyvinyl-3-phosphoshikimate → Phosphate + Chorismate  (cytosol)
   Genes: aroC [PORAS_RS01065]

4. Chorismate pyruvate-lyase (amino-accepting), EC 4.1.3.27
   L-Glutamine + Chorismate → Pyruvate + L-Glutamate + H+ + Anthranilate  (cytosol)
   Genes: PORAS_RS08050

5. N-(5-Phospho-D-ribosyl)anthranilate:pyrophosphate phosphoribosyl-transferase, EC 2.4.2.18
   Anthranilate + PRPP → PPi + H+ + N-5-phosphoribosyl-anthranilate  (cytosol)

6. N-(5-Phospho-beta-D-ribosyl)anthranilate ketol-isomerase, EC 5.3.1.24
   N-5-phosphoribosyl-anthranilate → 1-(2-carboxyphenylamino)-1-deoxyribulose 5-phosphate  (cytosol)

7. 1-(2-Carboxyphenylamino)-1-deoxy-D-ribulose-5-phosphate carboxy-lyase(cyclizing), EC 4.1.1.48
   H+ + 1-(2-carboxyphenylamino)-1-deoxyribulose 5-phosphate → H2O + CO2 + Indoleglycerol phosphate  (cytosol)

8. chorismate pyruvate-lyase (amino-accepting; anthranilate-forming), EC 4.1.3.27
   NH3 + Chorismate → H2O + Pyruvate + H+ + Anthranilate  (cytosol)
   Genes: PORAS_RS08050

9. Chorismate pyruvatemutase, EC 5.4.99.5
   Chorismate → Prephenate  (cytosol)

10. prephenate hydro-lyase (decarboxylating; phenylpyruvate-forming), EC 4.2.1.51, 4.2.1.91
   H+ + Prephenate → H2O + CO2 + Phenylpyruvate  (cytosol)

11. Prephenate:NAD+ oxidoreductase(decarboxylating), EC 1.3.1.12
   NAD + Prephenate → NADH + CO2 + p-hydroxyphenylpyruvate  (cytosol)

12. Shikimate:NADP+ 3-oxidoreductase, EC 1.1.1.25, 1.1.1.282
   NADP + Shikimate ⇌ NADPH + H+ + 3-Dehydroshikimate  (cytosol)
   Genes: PORAS_RS00875

13. Phosphoenolpyruvate:D-erythrose-4-phosphate C-(1-carboxyvinyl)transferase (phosphate hydrolysing, 2-carboxy-2-oxoethyl-forming), EC 2.5.1.54, 4.1.2.15
   H2O + Phosphoenolpyruvate + D-Erythrose4-phosphate → Phosphate + DAHP  (cytosol)
   Genes: PORAS_RS04655

14. 2-Dehydro-3-deoxy-D-arabino-heptonate 7-phosphate phosphate-lyase (cyclyzing), EC 4.2.3.4
   DAHP → Phosphate + 5-Dehydroquinate  (cytosol)
   Genes: PORAS_RS00470

15. 3-Dehydroquinate hydro-lyase, EC 4.2.1.10
   5-Dehydroquinate → H2O + 3-Dehydroshikimate  (cytosol)
   Genes: PORAS_RS00200